Purine and Pyrimidine Biosynthesis in Thermococcus kodakarensis KOD1
Subsystem of No description (hollyritch/MRChordlessCircuits), a genome-scale metabolic model of Thermococcus kodakarensis KOD1. It holds 11 reactions and 13 genes.
The model file names no subsystems; reactions are grouped by the subsystem or pathway that their identifiers have in BiGG, VMH, KEGG or MetaCyc, so a group may be only a fragment of its pathway.

1. mnxr108734c0, EC 6.3.3.1
   5-amino-1-(5-phospho-beta-D-ribosyl)imidazole + H(+) + ADP + phosphate ⇌ 2-formamido-N(1)-(5-O-phospho-beta-D-ribosyl)acetamidine + ATP  (generic compartment 1)
   Genes: purM;TK0208

2. mnxr165854c0, EC 6.3.5.3
   N(2)-formyl-N(1)-(5-phospho-beta-D-ribosyl)glycinamide + L-glutamine + ATP + H2O ⇌ 2-formamido-N(1)-(5-O-phospho-beta-D-ribosyl)acetamidine + H(+) + ADP + L-glutamate + phosphate  (generic compartment 1)
   Genes: purL;TK0197 or purQ;TK0201

3. mnxr188149c0, EC 6.3.5.2
   GMP + diphosphate + 2 H(+) + AMP + L-glutamate ⇌ XMP + L-glutamine + ATP + H2O  (generic compartment 1)
   Genes: guaAA;TK0190 or guaAB;TK0193

4. mnxr190850c0, EC 6.3.4.2
   UTP + L-glutamine + ATP + H2O ⇌ CTP + 2 H(+) + ADP + L-glutamate + phosphate  (generic compartment 1)
   Genes: pyrG;TK1193

5. mnxr166374c0, EC 2.1.2.-, 6.3.1.21
   N(2)-formyl-N(1)-(5-phospho-beta-D-ribosyl)glycinamide + H(+) + ADP + phosphate ⇌ N(1)-(5-phospho-beta-D-ribosyl)glycinamide + formate + ATP  (generic compartment 1)
   Genes: purT;TK0207

6. mnxr188247c0, EC 2.1.2.3, 3.5.4.10
   IMP + H2O ⇌ 5-formamido-1-(5-phospho-D-ribosyl)imidazole-4-carboxamide  (generic compartment 1)
   Genes: purO;TK0430

7. mnxr188594c0, EC 4.1.1.23
   orotidine 5'-phosphate + H(+) ⇌ UMP + CO2  (generic compartment 1)
   Genes: pyrF;TK2276

8. mnxr188600c0, EC 2.4.2.10
   orotidine 5'-phosphate + diphosphate ⇌ 5-phospho-alpha-D-ribose 1-diphosphate + orotate  (generic compartment 1)
   Genes: pyrE;TK2138

9. mnxr192558c0, EC 2.1.3.2
   L-aspartate + carbamoyl phosphate ⇌ H(+) + N-carbamoyl-L-aspartate + phosphate  (generic compartment 1)
   Genes: pyrB;TK2196

10. mnxr97428c0, EC 3.5.2.3
   H(+) + N-carbamoyl-L-aspartate ⇌ (S)-dihydroorotate + H2O  (generic compartment 1)
   Genes: pyrC;TK1805

11. mnxr192666c0, EC 6.3.4.4
   IMP + GTP + L-aspartate + 2 H(+) ⇌ GDP + N6-(1,2-Dicarboxyethyl)-AMP + phosphate  (generic compartment 1)
   Genes: purA;TK1002

Genes: purM;TK0208, purL;TK0197, purQ;TK0201, purT;TK0207, guaAA;TK0190, guaAB;TK0193, purO;TK0430, pyrF;TK2276, pyrE;TK2138, pyrG;TK1193, pyrB;TK2196, purA;TK1002, pyrC;TK1805